1950378.0 (lanl/friendlyNets): Terpenoid backbone biosynthesis
Organism: Bacteroidales bacterium UBA1176
16 reactions and 7 genes.
The model file names no subsystems; reactions are grouped by the subsystem or pathway that their identifiers have in BiGG, VMH, KEGG or MetaCyc, so a group may be only a fragment of its pathway.

- 2 NADPH + 2 H+ + HMG-CoA -> Mevalonic acid + 2 NADP + CoA in the cytosol. (R)-Mevalonate:NADP+ oxidoreductase (CoA acylating) (EC 1.1.1.34), encoded by MDA3822114.1.
- 5-diphosphomevalonate + ATP -> ADP + Phosphate + CO2 + Isopentenyldiphosphate in the cytosol. ATP:(R)-5-diphosphomevalonate carboxy-lyase (adding ATP; isopentenyl-diphosphate-forming) (EC 4.1.1.33), encoded by MDA3822112.1.
- Isopentenyldiphosphate + Farnesyldiphosphate -> Geranylgeranyl diphosphate + PPi + H+ in the cytosol. trans,trans-Farnesyl-diphosphate:isopentenyl-diphosphate farnesyltranstransferase (EC 2.5.1.29), encoded by MDA3824179.1.
- Isopentenyldiphosphate -> DMAPP in the cytosol. Isopentenyl-diphosphate delta3-delta2-isomerase (EC 5.3.3.2), no gene assigned.
- Isopentenyldiphosphate + DMAPP -> Geranyldiphosphate + PPi + H+ in the cytosol. Dimethylallyl-diphosphate:isopentenyl-diphosphate (EC 2.5.1.1), no gene assigned.
- Isopentenyldiphosphate + Geranyldiphosphate -> PPi + H+ + Farnesyldiphosphate in the cytosol. Geranyl-diphosphate:isopentenyl-diphosphate geranyltrans-transferase (EC 2.5.1.10), no gene assigned.
- 4 Isopentenyldiphosphate + Farnesyldiphosphate -> 4 PPi + 4 H+ + all-trans-Heptaprenyl diphosphate in the cytosol. (2E,6E)-farnesyl-diphosphate:isopentenyl-diphosphate farnesyltranstransferase (adding 4 isopentenyl units) (EC 2.5.1.30), no gene assigned.
- 7 Isopentenyldiphosphate + trans,trans,cis-Geranylgeranyl diphosphate -> 7 PPi + 7 H+ + Bactoprenyl diphosphate in the cytosol. (2E,6E)-farnesyl-diphosphate:isopentenyl-diphosphate cistransferase (adding 8 isopentenyl units) (EC 2.5.1.31), no gene assigned.
- NADPH + H+ + 1-deoxy-D-xylulose5-phosphate -> NADP + 2-C-methyl-D-erythritol4-phosphate in the cytosol. 1-Deoxy-D-xylulose-5-phosphate isomeroreductase (EC 1.1.1.267), no gene assigned.
- 2-C-methyl-D-erythritol4-phosphate + CTP -> PPi + 4--cytidine5-diphospho-2-C-methyl-D-erythritol in the cytosol. CTP: 2-C-Methyl-D-erythritol 4-phosphate cytidylyltransferase (EC 2.7.7.60), encoded by MDA3821075.1.
- 4--cytidine5-diphospho-2-C-methyl-D-erythritol + ATP -> ADP + H+ + 2-phospho-4--cytidine5-diphospho-2-C-methyl-D-erythritol in the cytosol. ATP:4-(Cytidine 5'-diphospho)-2-C-methyl-D-erythritol 2-phosphotransferase (EC 2.7.1.148), encoded by MDA3823134.1.
- 2-phospho-4--cytidine5-diphospho-2-C-methyl-D-erythritol <-> 2-C-methyl-D-erythritol2-4-cyclodiphosphate + CMP in the cytosol. 2-Phospho-4-(cytidine 5'-diphospho)-2-C-methyl-D-erythritol CMP-lyase (cyclizing) (EC 4.6.1.12), encoded by MDA3823825.1.
- 2 H+ + 2-C-methyl-D-erythritol2-4-cyclodiphosphate + 2 Reducedferredoxin -> H2O + 1-Hydroxy-2-methyl-2-butenyl 4-diphosphate + 2 Oxidizedferredoxin in the cytosol. (E)-4-hydroxy-3-methylbut-2-en-1-yl-diphosphate:oxidized ferredoxinoxidoreductase (hydrating) (EC 1.17.7.1), no gene assigned.
- 1-Hydroxy-2-methyl-2-butenyl 4-diphosphate + NADH + H+ -> DMAPP + H2O + NAD in the cytosol. 1-hydroxy-2-methyl-2-(E)-butenyl 4-diphosphate reductase (dmpp) (EC 1.17.1.2), encoded by MDA3823721.1.
- NADPH + H+ + 1-Hydroxy-2-methyl-2-butenyl 4-diphosphate -> H2O + NADP + Isopentenyldiphosphate in the cytosol. isopentenyl-diphosphate:NAD(P)+ oxidoreductase (EC 1.17.1.2), encoded by MDA3823721.1.
- ATP + H+ + Isopentenyl phosphate -> ADP + Isopentenyldiphosphate in the cytosol. isopentenyl phosphate kinase (EC 2.7.4.-, 2.7.4.26), no gene assigned.